A KEGG organism pathway
Organism: Methanococcus maripaludis C7 (Prokaryotes > Archaea > Methanobacteriota > Methanococcus)
Derived from the reference map by orthology, which does not show that the pathway is active here.

[Reaction sequence 1]
Step 1: L-Glutamate => N-Acetyl-L-glutamate. Acetyl-CoA + L-Glutamate <=> CoA + N-Acetyl-L-glutamate (R00259, EC 2.3.1.1). Catalysed by glutamate N-acetyltransferase / amino-acid N-acetyltransferase: MmarC7_0145.
Step 2: N-Acetyl-L-glutamate => N-Acetyl-L-glutamate 5-phosphate. ATP + N-Acetyl-L-glutamate <=> ADP + N-Acetyl-L-glutamate 5-phosphate (R02649, EC 2.7.2.8). Catalysed by acetylglutamate kinase: MmarC7_1060.
Step 3: N-Acetyl-L-glutamate 5-phosphate => N-Acetyl-L-glutamate 5-semialdehyde. N-Acetyl-L-glutamate 5-semialdehyde + Orthophosphate + NADP+ <=> N-Acetyl-L-glutamate 5-phosphate + NADPH + H+ (R03443, EC 1.2.1.38). Catalysed by N-acetyl-gamma-glutamyl-phosphate reductase: MmarC7_1115.
Step 4: N-Acetyl-L-glutamate 5-semialdehyde => N-Acetylornithine. N-Acetylornithine + 2-Oxoglutarate <=> N-Acetyl-L-glutamate 5-semialdehyde + L-Glutamate (R02283, EC 2.6.1.11). Catalysed by acetylornithine/N-succinyldiaminopimelate aminotransferase: MmarC7_0353.
Step 5: N-Acetylornithine <=> L-Ornithine. N-Acetylornithine + L-Glutamate <=> L-Ornithine + N-Acetyl-L-glutamate (R02282, EC 2.3.1.35). Catalysed by glutamate N-acetyltransferase / amino-acid N-acetyltransferase: MmarC7_0145.

[Reaction sequence 2]
Step 1: Carbamoyl phosphate + L-Ornithine => L-Citrulline. Carbamoyl phosphate + L-Ornithine <=> Orthophosphate + L-Citrulline (R01398, EC 2.1.3.3). Catalysed by ornithine carbamoyltransferase: MmarC7_1572.
Step 2: L-Citrulline + L-Aspartate => N-(L-Arginino)succinate. ATP + L-Citrulline + L-Aspartate <=> AMP + Diphosphate + N-(L-Arginino)succinate (R01954, EC 6.3.4.5). Catalysed by argininosuccinate synthase: MmarC7_1072.
Step 3: N-(L-Arginino)succinate => L-Arginine + Fumarate. N-(L-Arginino)succinate <=> Fumarate + L-Arginine (R01086, EC 4.3.2.1). Catalysed by argininosuccinate lyase: MmarC7_1010.

[Reaction sequence 3 (genes listed for only part of it)]
Step 1: Ammonia => L-Glutamine. ATP + L-Glutamate + Ammonia <=> ADP + Orthophosphate + L-Glutamine (R00253, EC 6.3.1.2). Catalysed by glutamine synthetase: MmarC7_0453.
Step 2: L-Glutamine => Carbamoyl phosphate. 2 ATP + L-Glutamine + HCO3- + H2O <=> 2 ADP + Orthophosphate + L-Glutamate + Carbamoyl phosphate (R00575, EC 6.3.5.5). Catalysed by carbamoyl-phosphate synthase large subunit: MmarC7_0255; carbamoyl-phosphate synthase small subunit: MmarC7_0836.
Step 3: Carbamoyl phosphate => L-Citrulline. Reaction R01398 (MmarC7_1572), as in step 1 of reaction sequence 2.
Step 4: L-Citrulline => N-(L-Arginino)succinate. Reaction R01954 (MmarC7_1072), as in step 2 of reaction sequence 2.
Step 5: N-(L-Arginino)succinate => L-Arginine. Reaction R01086 (MmarC7_1010), as in step 3 of reaction sequence 2.
Step 6: L-Arginine => CO2 + Ammonia. Reaction R13308. No gene is listed for this step.

[Further reactions]
  L-Glutamine => Ammonia. L-Glutamine + H2O <=> L-Glutamate + Ammonia (R00256, EC 3.5.1.2, 6.3.5.5). Catalysed by carbamoyl-phosphate synthase large subunit: MmarC7_0255; carbamoyl-phosphate synthase small subunit: MmarC7_0836; phosphoribosylformylglycinamidine synthase subunit PurQ / glutaminase: MmarC7_1178.
  2-Oxoglutarate => L-Glutamate. L-Alanine + 2-Oxoglutarate <=> Pyruvate + L-Glutamate (R00258, EC 2.6.1.2). Catalysed by alanine-synthesizing transaminase: MmarC7_0641.
  2-Oxoglutarate => L-Glutamate. L-Aspartate + 2-Oxoglutarate <=> Oxaloacetate + L-Glutamate (R00355, EC 2.6.1.1). Catalysed by aspartate aminotransferase: MmarC7_0325.

Name of this pathway: Arginine biosynthesis - Methanococcus maripaludis C7
KEGG pathway mmz00220
Class: Metabolism > Amino acid metabolism

[Modules complete in this genome]
  Ornithine biosynthesis, glutamate => ornithine (M00028)
  Arginine biosynthesis, ornithine => arginine (M00844)
